De Novo Triacylglycerol Biosynthesis TG(20:0/20:4(8Z,11Z,14Z,17Z)/20:4(8Z,11Z,14Z,17Z)) (SMP0067521, PW068531)

Organism: Mus musculus
Category: Metabolic

Description
A triglyceride (TG, triacylglycerol, TAG, or triacylglyceride) is an ester derived from glycerol and three fatty acids. Triglycerides are the main constituents of body fat in humans and other animals, as well as vegetable fat. They are also present in the blood to enable the bidirectional transference of adipose fat and blood glucose from the liver, and are a major component of human skin oils (Wikipedia). De novo biosynthesis of triglycerides is also known as the phosphatidic acid pathway, and it is mainly associated with the liver and adipose tissue. All membrane-localized enzymes are coloured dark green in the image. First, dihydroxyacetone phosphate (or glycerone phosphate) from glycolysis is used by the cytosolic enzyme glycerol-3-phosphate dehydrogenase [NAD(+)] to synthesize sn-glycerol 3-phosphate. Second, the mitochondrial outer membrane enzyme glycerol-3-phosphate acyltransferase esterifies an acyl-group to the sn-1 position of sn-glycerol 3-phosphate to form 1-acyl-sn-glycerol 3-phosphate (lysophosphatidic acid or LPA). The next three steps are localized to the endoplasmic reticulum membrane. The enzyme 1-acyl-sn-glycerol-3-phosphate acyltransferase converts LPA into phosphatidic acid (1,2-diacyl-sn-glycerol 3-phosphate) by esterifying an acyl-group to the sn-2 position of the glycerol backbone. Next, magnesium-dependent phosphatidate phosphatase catalyzes the conversion of phosphatidic acid into diacylglycerol. Last, the enzyme diacylglycerol O-acyltransferase synthesizes triacylglycerol from diacylglycerol and a fatty acyl-CoA.

Steps
1. NADH + Dihydroxyacetone phosphate + Hydrogen Ion => NAD + Glycerol 3-phosphate; catalyst: Glycerol-3-phosphate dehydrogenase [NAD(+)], cytoplasmic (Gpd1)
2. Eicosanoyl-CoA + Glycerol 3-phosphate => Coenzyme A + LPA(20:0/0:0); catalyst: Glycerol-3-phosphate acyltransferase 1, mitochondrial (Gpam)
3. Transport: LPA(20:0/0:0) [Mitochondrial Outer Membrane] => LPA(20:0/0:0) [Endoplasmic Reticulum Membrane]
4. LPA(20:0/0:0) + Eicosatetraenoyl-CoA => Coenzyme A + PA(20:0/20:4(8Z,11Z,14Z,17Z)); catalyst: 1-acyl-sn-glycerol-3-phosphate acyltransferase beta (Agpat2)
5. PA(20:0/20:4(8Z,11Z,14Z,17Z)) + Water => DG(20:0/20:4(8Z,11Z,14Z,17Z)/0:0) + Phosphate; catalyst: Phosphatidate phosphatase LPIN1 (Lpin1)
6. DG(20:0/20:4(8Z,11Z,14Z,17Z)/0:0) + Eicosatetraenoyl-CoA => Coenzyme A + TG(20:0/20:4(8Z,11Z,14Z,17Z)/20:4(8Z,11Z,14Z,17Z)); catalyst: Diacylglycerol O-acyltransferase 1 (Dgat1)

Linked pathways
Glycolysis via Dihydroxyacetone phosphate

Proteins
Diacylglycerol O-acyltransferase 1 (Dgat1, Q9Z2A7); Glycerol-3-phosphate acyltransferase 1, mitochondrial (Gpam, Q61586); Phosphatidate phosphatase LPIN1 (Lpin1, Q91ZP3); 1-acyl-sn-glycerol-3-phosphate acyltransferase beta (Agpat2, Q8K3K7); Glycerol-3-phosphate dehydrogenase [NAD(+)], cytoplasmic (Gpd1, P13707)

Metabolites
Coenzyme A; DG(20:0/20:4(8Z,11Z,14Z,17Z)/0:0); Dihydroxyacetone phosphate; Eicosanoyl-CoA; Eicosatetraenoyl-CoA; Glycerol 3-phosphate; Hydrogen Ion; LPA(20:0/0:0); NAD; NADH; PA(20:0/20:4(8Z,11Z,14Z,17Z)); Phosphate; TG(20:0/20:4(8Z,11Z,14Z,17Z)/20:4(8Z,11Z,14Z,17Z)); Water